SRR9222392.asm1 (Gibbons-Lab/2021_microbiome_course_data): Glycine and Serine Metabolism
Organism: an organism or community that the file does not name
11 reactions and 13 genes.
The model file names no subsystems; reactions are grouped by the subsystem or pathway that their identifiers have in BiGG, VMH, KEGG or MetaCyc, so a group may be only a fragment of its pathway.

reaction | equation | compartment | EC | gene rule | PMID
Alanine glyoxylate aminotransferase  irreversible | L-Alanine + Glyoxylate ⇌ Glycine + Pyruvate | cytosol | 2.6.1.44 | k79_884_85 | -
Glycine hydroxymethyltransferase, reversible | L-Serine + 5,6,7,8-Tetrahydrofolate ⇌ Glycine + H2O + 5,10-Methylenetetrahydrofolate | cytosol | 2.1.2.1 | k79_100_13 | -
(S)-alpha-hydroxyglutarate dehydrogenase | (S)-2-Hydroxyglutarate + NAD+ ⇌ 2-Oxoglutarate + H+ + NADH | cytosol | 1.1.1.272, 1.1.1.399 | - | -
Glycerate kinase | ATP + (R)-Glycerate → D-Glycerate 2-phosphate + ADP + H+ | cytosol | 2.7.1.165, 2.7.1.31 | k79_352_11 | -
Phosphoglycerate dehydrogenase | 3-Phospho-D-glycerate + NAD+ → 3-Phosphohydroxypyruvate + H+ + NADH | cytosol | 1.1.1.95 | k79_185_2 or k79_540_10 | -
Phosphoserine transaminase | 3-Phosphohydroxypyruvate + L-Glutamate → 2-Oxoglutarate + O-Phospho-L-serine | cytosol | 2.6.1.52 | k79_884_85 | -
Phosphoserine phosphatase (L-serine) | H2O + O-Phospho-L-serine → Phosphate + L-Serine | cytosol | 3.1.3.3 | k79_611_40 or k79_797_71 or k79_868_83 or k79_884_50 | -
L-serine deaminase | L-Serine → Ammonium + Pyruvate | cytosol | 4.3.1.15, 4.3.1.17, 4.3.1.19 | k79_816_29 or k79_842_15 | -
Sarcosine oxidase | H2O + O2 + Sarcosine → Formaldehyde + Glycine + Hydrogen peroxide | cytosol | 1.5.3.1 | k79_403_15 | -
D-serine deaminase | D-Serine → Ammonium + Pyruvate | cytosol | 4.3.1.18 | k79_816_29 | -
L-threonine dehydrogenase | NAD+ + L-Threonine → L-2-Amino-3-oxobutanoate + H+ + NADH | cytosol | 1.1.1.103 | k79_868_54 | -

Genes: k79_884_85, k79_100_13, k79_352_11, k79_185_2, k79_540_10, k79_611_40, k79_797_71, k79_868_83, k79_884_50, k79_403_15, k79_816_29, k79_842_15, k79_868_54